Path2Models BMID000000142715: Tyrosine metabolism
Organism: Desulfitobacterium dehalogenans (strain ATCC 51507 / DSM 9161 / JW/IU-DC1)
4 reactions and 4 genes.
The model assigns no subsystems; reactions are grouped by the KEGG pathway of their KEGG reaction, so a group may be only a fragment of its pathway. Arrows are two-way because the pipeline did not curate directions.

- 3,4-dihydroxyphenylethyleneglycol + NAD(+) <=> H(+) + NADH(2-) + 3,4-dihydroxymandelaldehyde in the intracellular. 3,4-dihydroxyphenylethyleneglycol:NAD+ oxidoreductase (EC 1.1.1.1), encoded by Desde_0479 or Desde_3570.
- 2-oxoglutarate + L-tyrosine zwitterion <=> 3-(4-hydroxyphenyl)pyruvate + L-glutamate in the intracellular. L-tyrosine:2-oxoglutarate aminotransferase (EC 2.6.1.1, 2.6.1.5, 2.6.1.57, 2.6.1.9), encoded by Desde_1844 or Desde_1394.
- H(+) + H2O + dioxygen + L-tyrosine zwitterion <=> H(+) + NH4(+) + 3-(4-hydroxyphenyl)pyruvate + hydrogen peroxide in the intracellular. L-Tyrosine:oxygen oxidoreductase (deaminating) (EC 1.4.3.2), encoded by Desde_1394 or Desde_1844.
- pyruvate + L-tyrosine zwitterion <=> 3-(4-hydroxyphenyl)pyruvate + L-alanine zwitterion in the intracellular. L-tyrosine:pyruvate aminotransferase (EC 2.6.1.58), encoded by Desde_1394 or Desde_1844.

Genes: Desde_0479, Desde_3570, Desde_1844, Desde_1394